2775506928_genes (wtscott31/megasphaera-mjr8396c-gem): TCA cycle V (2-oxoglutarate synthase)
Organism: an organism or community that the file does not name
18 reactions and 3 genes.

1. (S)-malate:NAD+ oxidoreductase (rxn00248_c0), EC 1.1.1.37
   NAD + L-Malate <-> H+ + NADH + Oxaloacetate  (cytosol)

2. Succinate:CoA ligase (ADP-forming) (rxn00285_c0), EC 6.2.1.5
   ATP + CoA + Succinate <-> Phosphate + ADP + Succinyl-CoA  (cytosol)

3. (S)-malate hydro-lyase (fumarate-forming) (rxn00799_c0), EC 4.2.1.2
   L-Malate <-> H2O + Fumarate  (cytosol)
   Genes: 2776383191

4. citrate hydroxymutase (rxn00973_c0), EC 4.2.1.3
   Citrate <-> Isocitrate  (cytosol)
   Genes: 2776381977

5. Isocitrate:NADP+ oxidoreductase (decarboxylating) (rxn00198_c0), EC 1.1.1.42
   NADP + Isocitrate -> CO2 + NADPH + 2-Oxoglutarate  (cytosol)
   Genes: 2776381975

6. Isocitrate:NADP+ oxidoreductase (decarboxylating) (rxn01387_c0), EC 1.1.1.42
   NADP + Isocitrate <-> H+ + NADPH + Oxalosuccinate  (cytosol)
   Genes: 2776381975

7. oxalosuccinate carboxy-lyase (2-oxoglutarate-forming) (rxn00199_c0), EC 1.1.1.42
   H+ + Oxalosuccinate -> CO2 + 2-Oxoglutarate  (cytosol)
   Genes: 2776381975

8. Isocitrate:NADP+ oxidoreductase (rxn15278_c0), EC 1.1.1.42
   NADP + D-threo-Isocitric acid <-> H+ + NADPH + Oxalosuccinate  (cytosol)
   Genes: 2776381975

9. Isocitrate:NADP+ oxidoreductase (rxn15279_c0), EC 1.1.1.42
   NADP + D-erythro-Isocitric acid <-> H+ + NADPH + Oxalosuccinate  (cytosol)
   Genes: 2776381975

10. isocitrate hydro-lyase (cis-aconitate-forming) (rxn01388_c0), EC 4.2.1.3
   Isocitrate <-> H2O + cis-Aconitate  (cytosol)
   Genes: 2776381977

11. citrate hydro-lyase (cis-aconitate-forming) (rxn00974_c0), EC 4.2.1.3
   Citrate <-> H2O + cis-Aconitate  (cytosol)
   Genes: 2776381977

12. isocitrate hydro-lyase (cis-aconitate-forming) (rxn15280_c0), EC 4.2.1.3
   D-threo-Isocitric acid <-> H2O + cis-Aconitate  (cytosol)
   Genes: 2776381977

13. isocitrate hydro-lyase (cis-aconitate-forming) (rxn15281_c0), EC 4.2.1.3
   D-erythro-Isocitric acid <-> H2O + cis-Aconitate  (cytosol)
   Genes: 2776381977

14. Itaconate:CoA ligase (ADP-forming) (rxn01731_c0), EC 6.2.1.5
   H+ + ATP + CoA + Itaconate <-> Phosphate + ADP + Itaconyl-CoA  (cytosol)

15. citrate hydroxymutase (rxn15171_c0), EC 4.2.1.3
   Citrate <-> D-threo-Isocitric acid  (cytosol)
   Genes: 2776381977

16. Isocitrate:NADP+ oxidoreductase (decarboxylating) (rxn15022_c0), EC 1.1.1.42
   NADP + D-threo-Isocitric acid -> CO2 + NADPH + 2-Oxoglutarate  (cytosol)
   Genes: 2776381975

17. citrate hydroxymutase (rxn15172_c0), EC 4.2.1.3
   Citrate <-> D-erythro-Isocitric acid  (cytosol)
   Genes: 2776381977

18. Isocitrate:NADP+ oxidoreductase (decarboxylating) (rxn15023_c0), EC 1.1.1.42
   NADP + D-erythro-Isocitric acid -> CO2 + NADPH + 2-Oxoglutarate  (cytosol)
   Genes: 2776381975

Genes: 2776381975, 2776383191, 2776381977